Bacteroides pyogenes DSM20611 (epalanques/MSBHH): Others
Organism: Bacteroides pyogenes DSM 20611 = JCM 6294
3 reactions and 3 genes.

- hydrogenphosphate + Oxalureate -> Carbamoyl phosphate + Oxamate in the cytosol. oxamate transcarbamoylase (EC 2.1.3.5), encoded by g.207059.CDS.2763.
- Nicotinamide adenine dinucleotide phosphate + Protein dithiol <-> proton + Nicotinamide adenine dinucleotide phosphate - reduced + Protein disulfide in the cytosol. NADPH protein-disulfide oxidoreductase, encoded by g.207059.CDS.734.
- Water + Oxidized thioredoxin + Peptide-L-methionine <-> Reduced thioredoxin + Peptide-L-methionine (R)-S-oxide in the cytosol. Peptide-methionine thioredoxin-disulfide S-oxidoreductase, encoded by g.207059.CDS.1590.

Genes: g.207059.CDS.2763, g.207059.CDS.734, g.207059.CDS.1590